One subsystem of Rpom_0 (C-CoMP-STC/rpom-fba), a genome-scale metabolic model of an organism or community that the file does not name: 4 reactions and 6 genes.
The model file names no subsystems; reactions are grouped by the subsystem or pathway that their identifiers have in BiGG, VMH, KEGG or MetaCyc, so a group may be only a fragment of its pathway.

1. LCARNCOALIG-RXN, EC 6.2.1.48
   ATP + L-carnitine + CoA => AMP + L-carnitinyl-CoA + diphosphate  (cytosol)
   Genes: x(357)

2. Carnityl-CoA dehydratse, EC 4.2.1.149
   L-carnitinyl-CoA <=> crotonobetainyl-CoA + H2O  (cytosol)
   Genes: x(3) or x(996)

3. CROBETREDUCT-RXN, EC 1.3.8.13
   crotonobetainyl-CoA + a reduced electron-transfer flavoprotein => an oxidized electron-transfer flavoprotein + gamma-butyrobetainyl-CoA + H+  (cytosol)
   Genes: x(1155)

4. gamma-butyrobetainyl-CoA: carnitine CoA transferase, EC 2.8.3.21
   L-carnitine + gamma-butyrobetainyl-CoA => gamma-butyrobetaine + L-carnitinyl-CoA  (cytosol)
   Genes: x(5)

Genes: x, 3, 996, 1155, 357, 5

Subsystem: L-carnitine degradation I